One subsystem of UTI89 (PaulineGHG/aucomana), a genome-scale metabolic model of an organism or community that the file does not name: 6 reactions and 13 genes.

reaction | equation | compartment | EC | gene rule | PMID
glycerate kinase 1 | D-glycerate + ATP => H+ + 3-phospho-D-glycerate + ADP | cytosol | - | (UTI89_C3555) or (UTI89_C5029 and UTI89_C0542) | -
phosphoglycerate dehydrogenase | D-glycerate + NAD+ <=> H+ + hydroxypyruvate + NADH | cytosol | - | UTI89_C3974 | -
serine hydroxymethyltransferase | L-serine + a tetrahydrofolate <=> a 5,10-methylenetetrahydrofolate + glycine + H2O | cytosol | - | UTI89_C2870 | -
decarboxylating glycine dehydrogenase | glycine + a tetrahydrofolate + NAD+ <=> a 5,10-methylenetetrahydrofolate + ammonium + CO2 + NADH | cytosol | - | (UTI89_C3288) or (UTI89_C3290) or (UTI89_C3289) | -
putative phosphatase | H2O + 2-phosphoglycolate => glycolate + phosphate | cytosol | - | (UTI89_C1921) or (UTI89_C3883) or (UTI89_C3052) | -
hypothetical protein YkgE | glycolate + dioxygen => hydrogen peroxide + glyoxylate | cytosol | - | (UTI89_C3394) or (UTI89_C0329) | -

Subsystem: photorespiration